One subsystem of Path2Models BMID000000142317, a genome-scale metabolic model of Corynebacterium urealyticum DSM 7111: 4 reactions and 9 genes.
The model assigns no subsystems; reactions are grouped by the KEGG pathway of their KEGG reaction, so a group may be only a fragment of its pathway. Arrows are two-way because the pipeline did not curate directions.

1. (S)-3-Hydroxybutanoyl-CoA hydro-lyase, EC 4.2.1.-, 4.2.1.116, 4.2.1.17, 4.2.1.55
   H2O + crotonoyl-CoA(4-) <-> (S)-3-hydroxybutanoyl-CoA(4-)  (intracellular)
   Genes: CU7111_0185 or CU7111_1492 or CU7111_1534

2. (S)-3-Hydroxybutanoyl-CoA:NADP+ oxidoreductase, EC 1.1.1.157, 1.1.1.35
   H(+) + acetoacetyl-CoA(4-) + NADPH <-> (S)-3-hydroxybutanoyl-CoA(4-) + NADP(+)  (intracellular)
   Genes: CU7111_0577 or CU7111_1327 or CU7111_0185

3. Acetyl-CoA:acetyl-CoA C-acetyltransferase, EC 2.3.1.16, 2.3.1.9
   CoA + acetoacetyl-CoA(4-) <-> 2 acetyl-CoA(4-)  (intracellular)
   Genes: CU7111_0186 or CU7111_0517 or CU7111_1116

4. 4-Carboxymuconolactone carboxy-lyase, EC 4.1.1.44
   H(+) + 2-(carboxylatomethyl)-5-oxo-2,5-dihydro-2-furoate(2-) <-> CO(2) + 5-oxo-4,5-dihydro-2-furylacetate  (intracellular)
   Genes: CU7111_0030

Genes: CU7111_0185, CU7111_1492, CU7111_1534, CU7111_0186, CU7111_0517, CU7111_1116, CU7111_0030, CU7111_0577, CU7111_1327

Subsystem: Benzoate degradation